One subsystem of Gut microbiome atlas model msp_0274, a genome-scale metabolic model of Sellimonas intestinalis == Drancourtella massiliensis (metagenomic species pangenome msp_0274): 3 reactions.
The model file names no subsystems; reactions are grouped by the subsystem or pathway that their identifiers have in BiGG, VMH, KEGG or MetaCyc, so a group may be only a fragment of its pathway.

- L-Alanine ⇌ D-Alanine in the cytosol. L-Alanine racemase (EC 5.1.1.1), no gene assigned.
- ATP + 2 D-Alanine → ADP + Phosphate + H+ + Ala-Ala in the cytosol. D-AlanineD-Alanine ligase (ADP-forming) (EC 6.3.2.4), no gene assigned.
- ATP + D-Alanine + (Ribitol phosphate)n ⇌ PPi + AMP + O-D-Alanyl-poly(ribitol phosphate) in the cytosol. D-Alanine:poly(ribitol phosphate) ligase (AMP-forming) (EC 6.1.1.13), no gene assigned.

Subsystem: D-Alanine metabolism